One subsystem of BiGGr 562_50637, a genome-scale metabolic model of Escherichia coli (genome 562.50637): 9 reactions and 13 genes.
The model file names no subsystems; reactions are grouped by the subsystem or pathway that their identifiers have in BiGG, VMH, KEGG or MetaCyc, so a group may be only a fragment of its pathway.

reaction | equation | compartment | EC | gene rule | PMID
alanine racemase | L-alanine <=> D-alanine | cytosol | 5.1.1.1 | BPFPEAIK_03679 or BPFPEAIK_01390 | -
D-Amino acid dehydrogenase | FAD + D-alanine + H2O => FADH2(2-) + ammonium + pyruvate | cytosol | - | BPFPEAIK_03678 | -
L-alanine transaminase | 2-oxoglutarate(2-) + L-alanine <=> L-glutamate(1-) + pyruvate | cytosol | 2.6.1.2 | BPFPEAIK_05237 or BPFPEAIK_05363 | -
aspartate transaminase | 2-oxoglutarate(2-) + L-aspartate(1-) <=> L-glutamate(1-) + oxaloacetate(2-) | cytosol | 2.6.1.1 | BPFPEAIK_03183 or BPFPEAIK_01391 | -
L-asparaginase | L-asparagine + H2O => L-aspartate(1-) + ammonium | periplasm | 3.5.1.1, 3.5.1.38, 3.5.5.4 | BPFPEAIK_06296 | -
L-aspartase | L-aspartate(1-) => fumarate(2-) + ammonium | cytosol | 4.3.1.1 | BPFPEAIK_01513 | -
L-asparaginase | L-asparagine + H2O => L-aspartate(1-) + ammonium | cytosol | 3.5.1.1, 3.5.1.38, 3.5.5.4 | BPFPEAIK_04489 or BPFPEAIK_03021 | -
asparagine synthetase | L-aspartate(1-) + ATP(4-) + ammonium => adenosine 5'-monophosphate(2-) + L-asparagine + hydron + diphosphate(3-) | cytosol | 6.3.1.1, 6.3.5.4 | BPFPEAIK_00869 or BPFPEAIK_02791 | -
asparagine synthase (glutamine-hydrolysing) | L-aspartate(1-) + ATP(4-) + L-glutamine + H2O => adenosine 5'-monophosphate(2-) + L-asparagine + L-glutamate(1-) + hydron + diphosphate(3-) | cytosol | 6.3.5.4 | BPFPEAIK_02791 | -

Subsystem: Alanine and Aspartate Metabolism